bin21.fa_assembly.RAST.mdl (vicru93/Community-scale-metabolic-modelling-in-AD): Riboflavin metabolism
Organism: an organism or community that the file does not name
9 reactions and 7 genes.
The model file names no subsystems; reactions are grouped by the subsystem or pathway that their identifiers have in BiGG, VMH, KEGG or MetaCyc, so a group may be only a fragment of its pathway.

1. D-ribulose 5-phosphate formate-lyase (L-3,4-dihydroxybutan-2-one 4-phosphate-forming), EC 4.1.99.12
   D-Ribulose5-phosphate → Formate + H+ + 3-4-dihydroxy-2-butanone4-phosphate  (cytosol)
   Genes: bin21.fa_assembly.RAST.CDS.1408

2. 5-amino-6-(D-ribitylamino)uracil butanedionetransferase, EC 2.5.1.78
   4--1-D-Ribitylamino-5-aminouracil + 3-4-dihydroxy-2-butanone4-phosphate → 2 H2O + Phosphate + H+ + 6-7-Dimethyl-8--1-D-ribityllumazine  (cytosol)
   Genes: bin21.fa_assembly.RAST.CDS.2194_mRNA and bin21.fa_assembly.RAST.CDS.2194

3. 6,7-Dimethyl-8-(1-D-ribityl)lumazine:6,7-dimethyl-8-(1-D-ribityl)lumazine 2,3-butanediyltransferase, EC 2.5.1.9
   H+ + 2 6-7-Dimethyl-8--1-D-ribityllumazine → Riboflavin + 4--1-D-Ribitylamino-5-aminouracil  (cytosol)
   Genes: bin21.fa_assembly.RAST.CDS.1098_mRNA and bin21.fa_assembly.RAST.CDS.1098

4. ATP:riboflavin 5'-phosphotransferase, EC 2.7.1.26
   ATP + Riboflavin ⇌ ADP + FMN + H+  (cytosol)
   Genes: bin21.fa_assembly.RAST.CDS.1578

5. ATP:FMN adenylyltransferase, EC 2.7.7.2
   ATP + FMN → PPi + FAD  (cytosol)
   Genes: bin21.fa_assembly.RAST.CDS.1578

6. GTP 7,8-8,9-dihydrolase (diphosphate-forming), EC 3.5.4.25
   3 H2O + GTP → PPi + Formate + 3 H+ + 2,5-Diamino-6-(5'-phosphoribosylamino)-4-pyrimidineone  (cytosol)
   Genes: bin21.fa_assembly.RAST.CDS.1408

7. 2,5-Diamino-6-hydroxy-4-(5-phosphoribosylamino)-pyrimidine 2-aminohydrolase, EC 3.5.4.26
   H2O + H+ + 2,5-Diamino-6-(5'-phosphoribosylamino)-4-pyrimidineone → NH3 + 5-Amino-6--5-phosphoribosylaminouracil  (cytosol)
   Genes: bin21.fa_assembly.RAST.CDS.70

8. 5-amino-6-(5-phosphoribitylamino)uracil:NADP+ 1'-oxidoreductase, EC 1.1.1.193
   NADP + 5-Amino-6--5-phosphoribitylaminouracil ⇌ NADPH + H+ + 5-Amino-6--5-phosphoribosylaminouracil  (cytosol)
   Genes: bin21.fa_assembly.RAST.CDS.70

9. 2,5-diamino-6-ribitylamino-4(3H)-pyrimidinone 5'-phosphate deaminase, EC 3.5.4.-
   H2O + H+ + 2,5-diamino-6-ribitylamino-4(3H)-pyrimidinone 5'-phosphate → NH3 + 5-Amino-6--5-phosphoribitylaminouracil  (cytosol)
   Genes: bin21.fa_assembly.RAST.CDS.70

Genes: bin21.fa_assembly.RAST.CDS.1408, bin21.fa_assembly.RAST.CDS.1578, bin21.fa_assembly.RAST.CDS.2194_mRNA, bin21.fa_assembly.RAST.CDS.2194, bin21.fa_assembly.RAST.CDS.1098_mRNA, bin21.fa_assembly.RAST.CDS.1098, bin21.fa_assembly.RAST.CDS.70